One subsystem of EMBL GEMs Escherichia coli IAI39, a genome-scale metabolic model of Escherichia coli IAI39: 143 reactions and 103 genes.
The model file names no subsystems; reactions are grouped by the subsystem or pathway that their identifiers have in BiGG, VMH, KEGG or MetaCyc, so a group may be only a fragment of its pathway.

- 2',3'-Cyclic UMP + H2O → 3'-UMP + H+ in the periplasm. 2',3'-cyclic-nucleotide phosphodiesterase (UMP) (periplasm) (EC 3.1.4.16), encoded by YP_002410546.1.
- 3'-UMP + H2O → Phosphate + Uridine in the periplasm. 3'-nucleotidase (UMP) (periplasm) (EC 3.1.3.6), encoded by YP_002410546.1.
- 2',3'-Cyclic CMP + H2O → 3'-cmp + H+ in the periplasm. 2',3'-cyclic-nucleotide phosphodiesterase (CMP) (periplasm) (EC 3.1.4.16), encoded by YP_002410546.1.
- 3'-cmp + H2O → Cytidine + Phosphate in the periplasm. 3'-nucleotidase (CMP) (periplasm) (EC 3.1.3.6), encoded by YP_002410546.1.
- 2',3'-Cyclic AMP + H2O → 3'-AMP + H+ in the periplasm. 2',3'-cyclic-nucleotide phosphodiesterase (AMP) (periplasm) (EC 3.1.4.16), encoded by YP_002410546.1.
- 3'-AMP + H2O → Adenosine + Phosphate in the periplasm. 3'-nucleotidase (AMP) (periplasm) (EC 3.1.3.6), encoded by YP_002410546.1.
- 2',3'-Cyclic GMP + H2O → 3'-GMP + H+ in the periplasm. 2',3'-cyclic-nucleotide phosphodiesterase (GMP) (periplasm) (EC 3.1.4.16), encoded by YP_002410546.1.
- 3'-GMP + H2O → Guanosine + Phosphate in the periplasm. 3'-nucleotidase (GMP) (periplasm) (EC 3.1.3.6), encoded by YP_002410546.1.
- AMP + ATP ⇌ 2 ADP in the cytosol. Adenylate kinase (EC 2.7.4.3), encoded by YP_002406243.1.
- AMP + GTP ⇌ ADP + GDP in the cytosol. Adentylate kinase (GTP) (EC 2.7.4.4), encoded by YP_002406243.1.
- ATP → CAMP + Diphosphate in the cytosol. Adenylate cyclase (EC 4.6.1.1), encoded by YP_002408912.1.
- CAMP + H2O → AMP + H+ in the cytosol. 3',5'-cyclic-nucleotide phosphodiesterase (EC 3.1.4.53), encoded by YP_002406835.1 or YP_002407882.1 or YP_002409435.1.
- ADPribose + H2O → AMP + 2 H+ + Alpha-D-Ribose 5-phosphate in the cytosol. ADPribose diphosphatase (EC 3.6.1.13), encoded by YP_002409437.1 or YP_002409769.1.
- AMP + H2O → Adenine + Alpha-D-Ribose 5-phosphate in the cytosol. AMP nucleosidase (EC 3.2.2.4), encoded by YP_002407078.1.
- Adenine + H+ + H2O → Hypoxanthine + Ammonium in the cytosol. Adenine deaminase (EC 3.5.4.2), encoded by YP_002410138.1.
- H2O + Hypoxanthine + Nicotinamide adenine dinucleotide → H+ + Nicotinamide adenine dinucleotide - reduced + Xanthine in the cytosol. Hypoxanthine dehydrogenase (EC 1.17.1.4), encoded by YP_002409213.1 or YP_002409218.1 or (YP_002409204.1 and YP_002409205.1 and YP_002409206.1).
- Phosphate + Xanthosine ⇌ Alpha-D-Ribose 1-phosphate + Xanthine in the cytosol. Purine-nucleoside phosphorylase (Xanthosine) (EC 2.4.2.1), encoded by YP_002408500.1 or YP_002410761.1.
- Adenosine + Phosphate ⇌ Adenine + Alpha-D-Ribose 1-phosphate in the cytosol. Purine-nucleoside phosphorylase (Adenosine) (EC 2.4.2.1), encoded by YP_002408500.1 or YP_002410761.1.
- Adenine + 5-Phospho-alpha-D-ribose 1-diphosphate → AMP + Diphosphate in the cytosol. Adenine phosphoribosyltransferase (EC 2.4.2.8), encoded by YP_002406248.1.
- Deoxyadenosine + Phosphate ⇌ 2-Deoxy-D-ribose 1-phosphate + Adenine in the cytosol. Purine-nucleoside phosphorylase (Deoxyadenosine) (EC 2.4.2.1), encoded by YP_002408500.1 or YP_002410761.1.
- Deoxyuridine + Phosphate ⇌ 2-Deoxy-D-ribose 1-phosphate + Uracil in the cytosol. Deoxyuridine phosphorylase (EC 2.4.2.4), encoded by YP_002410759.1 or YP_002410761.1.
- Deoxyguanosine + Phosphate ⇌ 2-Deoxy-D-ribose 1-phosphate + Guanine in the cytosol. Purine-nucleoside phosphorylase (Deoxyguanosine) (EC 2.4.2.4), encoded by YP_002408500.1 or YP_002410761.1.
- Deoxyinosine + Phosphate ⇌ 2-Deoxy-D-ribose 1-phosphate + Hypoxanthine in the cytosol. Purine-nucleoside phosphorylase (Deoxyinosine) (EC 2.4.2.4), encoded by YP_002408500.1 or YP_002410761.1.
- Phosphate + Thymidine ⇌ 2-Deoxy-D-ribose 1-phosphate + Thymine in the cytosol. Thymidine phosphorylase (EC 2.4.2.4), encoded by YP_002410759.1.
- Hypoxanthine + 5-Phospho-alpha-D-ribose 1-diphosphate → IMP + Diphosphate in the cytosol. Hypoxanthine phosphoribosyltransferase (Hypoxanthine) (EC 2.4.2.8), encoded by YP_002406174.1 or YP_002406447.1.
- H2O + IMP → Inosine + Phosphate in the cytosol. 5'-nucleotidase (IMP) (EC 3.1.3.5), encoded by YP_002408864.1.
- H2O + Inosine → Hypoxanthine + D-Ribose in the cytosol. Inosine hydrolase (EC 3.2.2.8), encoded by YP_002406079.1.
- Inosine + Phosphate ⇌ Hypoxanthine + Alpha-D-Ribose 1-phosphate in the cytosol. Purine-nucleoside phosphorylase (Inosine) (EC 2.4.2.15), encoded by YP_002408500.1 or YP_002410761.1.
- Guanosine + Phosphate ⇌ Guanine + Alpha-D-Ribose 1-phosphate in the cytosol. Purine-nucleoside phosphorylase (Guanosine) (EC 2.4.2.15), encoded by YP_002408500.1 or YP_002410761.1.
- Guanine + H+ + H2O → Ammonium + Xanthine in the cytosol. Guanine deaminase (EC 3.5.4.3), encoded by YP_002409221.1.
- H2O + Nicotinamide adenine dinucleotide + Xanthine → H+ + Nicotinamide adenine dinucleotide - reduced + Urate in the cytosol. Xanthine dehydrogenase (EC 1.17.1.4), encoded by YP_002409213.1 or YP_002409218.1 or (YP_002409204.1 and YP_002409205.1 and YP_002409206.1).
- 5-Phospho-alpha-D-ribose 1-diphosphate + Xanthine → Diphosphate + Xanthosine 5'-phosphate in the cytosol. Xanthine phosphoribosyltransferase (EC 2.4.2.8), encoded by YP_002406447.1.
- H2O + Xanthosine 5'-phosphate → Phosphate + Xanthosine in the cytosol. 5'-nucleotidase (XMP) (EC 3.1.3.5), encoded by YP_002408864.1.
- H2O + Xanthosine → D-Ribose + Xanthine in the cytosol. Xanthosine hydrolase (EC 3.2.2.1), encoded by YP_002406079.1.
- Guanine + 5-Phospho-alpha-D-ribose 1-diphosphate → GMP + Diphosphate in the cytosol. Guanine phosphoribosyltransferase (EC 2.4.2.8), encoded by YP_002406174.1 or YP_002406447.1.
- ATP + GMP ⇌ ADP + GDP in the cytosol. Guanylate kinase (GMP:ATP) (EC 2.7.4.8), encoded by YP_002410046.1.
- GMP + H2O → Guanosine + Phosphate in the cytosol. 5'-nucleotidase (GMP) (EC 3.1.3.5), encoded by YP_002408864.1.
- ATP + Guanosine → ADP + GMP + H+ in the cytosol. Guanosine kinase (EC 2.7.1.73), encoded by YP_002406240.1.
- Phosphate + Uridine ⇌ Alpha-D-Ribose 1-phosphate + Uracil in the cytosol. Pyrimidine-nucleoside phosphorylase (uracil) (EC 2.4.2.3), encoded by YP_002409098.1.
- 5,6-dihydrouracil + Nicotinamide adenine dinucleotide ⇌ H+ + Nicotinamide adenine dinucleotide - reduced + Uracil in the cytosol. Dihydrouracil dehydrogenase (NAD) (EC 1.3.1.1), encoded by YP_002408247.1 and YP_002408248.1.
- H+ + Nicotinamide adenine dinucleotide - reduced + O2 + Uracil → Nicotinamide adenine dinucleotide + Ureidoacrylate peracid in the cytosol. Pyrimidine oxygenase, encoded by YP_002408106.1 and YP_002408111.1.
- H2O + Ureidoacrylate peracid → Carbamate + H+ + Peroxyaminoacrylate in the cytosol. Peroxyureidoacrylate hydrolase (EC 3.5.1.110), encoded by YP_002408107.1.
- Carbamate + 2 H+ → CO2 + Ammonium in the cytosol. Carbamate deaminase (EC 4.2.1.104), spontaneous (no gene).
- Nicotinamide adenine dinucleotide - reduced + Peroxyaminoacrylate → 3-Aminoacrylate + H2O + Nicotinamide adenine dinucleotide in the cytosol. Peroxyaminoacrylate reductase, encoded by YP_002408108.1.
- 3-Aminoacrylate + H+ + H2O → Malonate semialdehyde + Ammonium in the cytosol. 3-aminoacrylate hydrolase (EC 3.5.1.-), encoded by YP_002408109.1.
- H+ + Malonate semialdehyde + Nicotinamide adenine dinucleotide phosphate - reduced → 3-Hydroxypropanoate + Nicotinamide adenine dinucleotide phosphate in the cytosol. Malonic semialdehyde reductase (EC 1.1.1.298), encoded by YP_002407822.1 or YP_002408110.1.
- 5-Phospho-alpha-D-ribose 1-diphosphate + Uracil → Diphosphate + UMP in the cytosol. Uracil phosphoribosyltransferase (EC 2.4.2.9), encoded by YP_002408584.1.
- H2O + UMP → Phosphate + Uridine in the cytosol. 5'-nucleotidase (UMP) (EC 3.1.3.5), encoded by YP_002408864.1 or YP_002408903.1 or YP_002410695.1.
- GTP + Uridine → GDP + H+ + UMP in the cytosol. Uridine kinase (GTP:Uridine) (EC 2.7.1.48), encoded by YP_002406969.1.
- ATP + UMP ⇌ ADP + UDP in the cytosol. UMP kinase (EC 2.7.4.4), encoded by YP_002406219.1 or YP_002408200.1.
- ATP + Inosine → ADP + H+ + IMP in the cytosol. Insosine kinase (EC 2.7.1.73), encoded by YP_002406240.1.
- 2 ATP + H+ → P1,P4-Bis(5'-adenosyl) tetraphosphate + Diphosphate in the cytosol. Ap4A synthetase (EC 2.7.7), encoded by YP_002409228.1 or YP_002410423.1.
- P1,P4-Bis(5'-adenosyl) tetraphosphate + H2O → 2 ADP + 2 H+ in the cytosol. Ap4A hydrolase (EC 3.6.1.41), encoded by YP_002406100.1 or YP_002407220.1 or YP_002408856.1.
- ATP + H+ + H2O → ITP + Ammonium in the cytosol. ATP amine hydrolysis (spontaneous) (EC 3.5.4.18), spontaneous (no gene).
- AMP + ITP ⇌ ADP + IDP in the cytosol. Adentylate kinase (ITP), encoded by YP_002406243.1.
- H2O + ITP → H+ + IDP + Phosphate in the cytosol. Nucleoside-triphosphatase (ITP) (EC 3.6.1.5), encoded by YP_002410490.1 or YP_002410772.1.
- H2O + ITP → H+ + IMP + Diphosphate in the cytosol. Nucleoside triphosphate pyrophosphorylase (itp) (EC 3.6.1.8), encoded by YP_002409293.1.
- Cytosine + H+ + H2O → Ammonium + Uracil in the cytosol. Cytosine deaminase (EC 3.5.4.1), encoded by YP_002406385.1 or YP_002406402.1 or YP_002408701.1.
- ATP + CMP ⇌ ADP + CDP in the cytosol. Cytidylate kinase (CMP) (EC 2.7.4.25), encoded by YP_002408200.1.
- ATP + CDP ⇌ ADP + CTP in the cytosol. Nucleoside-diphosphate kinase (ATP:CDP) (EC 2.7.4.6), encoded by YP_002406243.1 or YP_002408657.1.
- CTP + H2O → CDP + H+ + Phosphate in the cytosol. Nucleoside-triphosphatase (CTP) (EC 3.6.1.5), encoded by YP_002410490.1.
- CDP + Reduced thioredoxin → DCDP + H2O + Oxidized thioredoxin in the cytosol. Ribonucleoside-diphosphate reductase (CDP) (EC 1.17.4.1), encoded by (YP_002408334.1 and YP_002408335.1) or (YP_002408799.1 and YP_002408800.1) or (YP_002408334.1 and YP_002408335.1 and YP_002408726.1) or (YP_002408334.1 and YP_002408335.1 and YP_002408935.1).
- ATP + DCMP ⇌ ADP + DCDP in the cytosol. Cytidylate kinase (dCMP) (EC 2.7.4.25), encoded by YP_002408200.1.
- ATP + DCDP ⇌ ADP + DCTP in the cytosol. Nucleoside-diphosphate kinase (ATP:dCDP) (EC 2.7.4.6), encoded by YP_002406243.1 or YP_002408657.1.
- DCTP + H+ + H2O → DUTP + Ammonium in the cytosol. DCTP deaminase (EC 3.5.4.13), encoded by YP_002406970.1.
- DUTP + H2O → DUMP + H+ + Diphosphate in the cytosol. DUTP diphosphatase (EC 3.6.1.23), encoded by YP_002408354.1 or YP_002410035.1.
- DUMP + H2O → Deoxyuridine + Phosphate in the cytosol. 5'-nucleotidase (dUMP) (EC 3.1.3.89), encoded by YP_002408394.1 or YP_002408864.1 or YP_002408903.1 or YP_002410695.1.
- ATP + Deoxyuridine → ADP + DUMP + H+ in the cytosol. Deoxyuridine kinase (ATP:Deoxyuridine) (EC 2.7.1.21), encoded by YP_002407573.1.
- DUMP + 5,10-Methylenetetrahydrofolate → 7,8-Dihydrofolate + DTMP in the cytosol. Thymidylate synthase (EC 2.1.1.45), encoded by YP_002409170.1.
- ATP + DTMP ⇌ ADP + DTDP in the cytosol. DTMP kinase (EC 2.7.4.9), encoded by YP_002408028.1.
- ATP + DTDP ⇌ ADP + DTTP in the cytosol. Nucleoside-diphosphate kinase (ATP:dTDP) (EC 2.7.4.6), encoded by YP_002406243.1 or YP_002408657.1.
- DTTP + H2O → DTMP + H+ + Diphosphate in the cytosol. Nucleoside triphosphate pyrophosphorylase (dttp) (EC 3.6.1.19), encoded by YP_002408354.1 or YP_002409126.1.
- DTMP + H2O → Phosphate + Thymidine in the cytosol. 5'-nucleotidase (dTMP) (EC 3.1.3.89), encoded by YP_002408394.1 or YP_002408864.1 or YP_002408903.1 or YP_002410695.1.
- ATP + Thymidine → ADP + DTMP + H+ in the cytosol. Thymidine kinase (ATP:thymidine) (EC 2.7.1.21), encoded by YP_002407573.1.
- ATP + DUMP ⇌ ADP + DUDP in the cytosol. Uridylate kinase (dUMP) (EC 2.7.4.9), encoded by YP_002406219.1.
- ATP + DUDP ⇌ ADP + DUTP in the cytosol. Nucleoside-diphosphate kinase (ATP:dUDP) (EC 2.7.4.6), encoded by YP_002406243.1 or YP_002408657.1.
- DCTP + H2O → DCMP + H+ + Diphosphate in the cytosol. Nucleoside triphosphate pyrophosphorylase (dctp) (EC 3.6.1.65), encoded by YP_002407303.1 or YP_002408354.1 or YP_002409126.1.
- DCMP + H2O → Deoxycytidine + Phosphate in the cytosol. 5'-nucleotidase (dCMP) (EC 3.1.3.89), encoded by YP_002408394.1 or YP_002408864.1.
- Deoxycytidine + H+ + H2O → Deoxyuridine + Ammonium in the cytosol. Deoxycytidine deaminase (EC 3.5.4.5), encoded by YP_002408244.1.
- CDP + Glutaredoxin (reduced) → DCDP + Glutaredoxin (oxidized) + H2O in the cytosol. Ribonucleoside-diphosphate reductase (CDP) (glutaredoxin), encoded by (YP_002406853.1 and YP_002408799.1 and YP_002408800.1) or (YP_002407407.1 and YP_002408799.1 and YP_002408800.1) or (YP_002408062.1 and YP_002408799.1 and YP_002408800.1) or (YP_002408799.1 and YP_002408800.1 and YP_002410008.1).
- CTP + H2O → CMP + H+ + Diphosphate in the cytosol. Nucleoside triphosphate pyrophosphorylase (ctp) (EC 3.6.1.8), encoded by YP_002407303.1 or YP_002409126.1.
- CTP + Reduced thioredoxin → DCTP + H2O + Oxidized thioredoxin in the cytosol. Ribonucleoside triphosphate reductase  CTP (EC 1.17.4.2), encoded by YP_002410571.1.
- CTP + Flavodoxin (reduced) - obsolete → DCTP + H2O + Flavodoxin (oxidized) - obsolete in the cytosol. Ribonucleoside-triphosphate reductase (CTP) (flavodoxin), encoded by (YP_002406668.1 and YP_002410571.1) or (YP_002409233.1 and YP_002410571.1) or (YP_002406668.1 and YP_002409002.1 and YP_002410570.1 and YP_002410571.1) or (YP_002409002.1 and YP_002409233.1 and YP_002410570.1 and YP_002410571.1).
- CTP + 2 Flavodoxin reduced + 2 H+ → DCTP + 2 Flavodoxin semi oxidized + H2O in the cytosol. Ribonucleoside-triphosphate reductase (CTP) (flavodoxin), encoded by (YP_002406668.1 and YP_002410571.1) or (YP_002409233.1 and YP_002410571.1) or (YP_002406668.1 and YP_002409002.1 and YP_002410570.1 and YP_002410571.1) or (YP_002409002.1 and YP_002409233.1 and YP_002410570.1 and YP_002410571.1).
- 2 GTP → 2 Diphosphate + Cyclic diguanosine monophosphate in the cytosol. Diguanylate cyclase, encoded by YP_002406144.1 or YP_002406145.1 or YP_002406339.1 or YP_002406396.1 or YP_002406836.1 or YP_002407113.1 or YP_002407275.1 or YP_002407276.1 or YP_002407627.1 or YP_002407689.1 or YP_002407748.1 or YP_002407772.1 or YP_002407819.1 or YP_002408467.1 or YP_002408492.1 or YP_002409779.1.
- GTP + H+ + H2O → Ammonium + XTP in the cytosol. GTP amine hydrolysis (spontaneous), spontaneous (no gene).
- H2O + XTP → H+ + Diphosphate + Xanthosine 5'-phosphate in the cytosol. Nucleoside triphosphate pyrophosphorylase (xtp) (EC 3.6.1.66), encoded by YP_002409293.1.
- H2O + 5-Phosphoguanylyl(3->5)guanosine → 2 GMP + H+ in the cytosol. Linear diguanylate phosphodiesterase, no gene assigned.
- ATP + GDP ⇌ ADP + GTP in the cytosol. Nucleoside-diphosphate kinase (ATP:GDP) (EC 2.7.4.6), encoded by YP_002406243.1 or YP_002408657.1.
- ATP + UDP ⇌ ADP + UTP in the cytosol. Nucleoside-diphosphate kinase (ATP:UDP) (EC 2.7.4.6), encoded by YP_002406243.1 or YP_002408657.1.
- H2O + UTP → H+ + Diphosphate + UMP in the cytosol. Nucleoside triphosphate pyrophosphorylase (utp) (EC 3.6.1.8), encoded by YP_002409126.1.
- Reduced thioredoxin + UTP → DUTP + H2O + Oxidized thioredoxin in the cytosol. Ribonucleoside triphosphate reductase  UTP (EC 1.17.4.2), encoded by YP_002410571.1.
- UTP + Flavodoxin (reduced) - obsolete → DUTP + H2O + Flavodoxin (oxidized) - obsolete in the cytosol. Ribonucleoside-triphosphate reductase (UTP) (flavodoxin), encoded by (YP_002406668.1 and YP_002410571.1) or (YP_002409233.1 and YP_002410571.1) or (YP_002406668.1 and YP_002409002.1 and YP_002410570.1 and YP_002410571.1) or (YP_002409002.1 and YP_002409233.1 and YP_002410570.1 and YP_002410571.1).
- 2 Flavodoxin reduced + 2 H+ + UTP → DUTP + 2 Flavodoxin semi oxidized + H2O in the cytosol. Ribonucleoside-triphosphate reductase (UTP) (flavodoxin), encoded by (YP_002406668.1 and YP_002410571.1) or (YP_002409233.1 and YP_002410571.1) or (YP_002406668.1 and YP_002409002.1 and YP_002410570.1 and YP_002410571.1) or (YP_002409002.1 and YP_002409233.1 and YP_002410570.1 and YP_002410571.1).
- ATP + H+ + Nicotinate D-ribonucleotide ⇌ Deamino-NAD+ + Diphosphate in the cytosol. Nicotinate-nucleotide adenylyltransferase (EC 2.7.7.18), encoded by YP_002406640.1.
- H2O + Xanthosine 5'-phosphate → Phosphate + Xanthosine in the periplasm. 5'-nucleotidase (XMP) (EC 3.1.3.5), encoded by YP_002410349.1.
- H2O + IMP → Inosine + Phosphate in the periplasm. 5'-nucleotidase (IMP) (EC 3.1.3.5), encoded by YP_002410349.1.
- DIMP + H2O → Deoxyinosine + Phosphate in the periplasm. 5'-nucleotidase (dIMP) (periplasm), encoded by YP_002410349.1.
- DUMP + H2O → Deoxyuridine + Phosphate in the periplasm. 5'-nucleotidase (dUMP) (EC 3.1.3.89), encoded by YP_002410349.1.
- H2O + UMP → Phosphate + Uridine in the periplasm. 5'-nucleotidase (UMP) (EC 3.1.3.5), encoded by YP_002410349.1.
- DCMP + H2O → Deoxycytidine + Phosphate in the periplasm. 5'-nucleotidase (dCMP) (EC 3.1.3.89), encoded by YP_002410349.1.
- CMP + H2O → Cytidine + Phosphate in the cytosol. 5'-nucleotidase (CMP) (EC 3.1.3.91), encoded by YP_002408864.1.
- Cytidine + H+ + H2O → Ammonium + Uridine in the cytosol. Cytidine deaminase (EC 3.5.4.5), encoded by YP_002408244.1.
- Cytidine + GTP → CMP + GDP + H+ in the cytosol. Cytidine kinase (GTP) (EC 2.7.1.48), encoded by YP_002406969.1.
- CMP + H2O → Cytidine + Phosphate in the periplasm. 5'-nucleotidase (CMP) (EC 3.1.3.91), encoded by YP_002410349.1.
- DTMP + H2O → Phosphate + Thymidine in the periplasm. 5'-nucleotidase (dTMP) (EC 3.1.3.89), encoded by YP_002410349.1.
- DAMP + H2O → Deoxyadenosine + Phosphate in the periplasm. 5'-nucleotidase (dAMP) (EC 3.1.3.89), encoded by YP_002410349.1.
- AMP + H2O → Adenosine + Phosphate in the cytosol. 5'-nucleotidase (AMP) (EC 3.1.3.5), encoded by YP_002408864.1.
- Adenosine + H+ + H2O → Inosine + Ammonium in the cytosol. Adenosine deaminase (EC 3.5.4.4), encoded by YP_002407439.1.
- Adenosine + ATP → ADP + AMP + H+ in the cytosol. Adenosine kinase (EC 2.7.1.74), encoded by YP_002406243.1.
- AMP + H2O → Adenosine + Phosphate in the periplasm. 5'-nucleotidase (AMP) (EC 3.1.3.5), encoded by YP_002410349.1.
- DGMP + H2O → Deoxyguanosine + Phosphate in the periplasm. 5'-nucleotidase (dGMP) (EC 3.1.3.89), encoded by YP_002410349.1.
- GMP + H2O → Guanosine + Phosphate in the periplasm. 5'-nucleotidase (GMP) (EC 3.1.3.5), encoded by YP_002410349.1.
- GTP + H2O → GDP + H+ + Phosphate in the cytosol. Nucleoside-triphosphatase (GTP) (EC 3.6.5.6), encoded by YP_002410490.1.
- GTP + H2O → GDP + H+ + Phosphate in the periplasm. Nucleoside-triphosphatase (GTP) (periplasm) (EC 3.6.5.6), encoded by YP_002408129.1.
- GTP + H2O → GMP + H+ + Diphosphate in the cytosol. Nucleoside triphosphate pyrophosphorylase (gtp) (EC 3.6.1.8), encoded by YP_002406151.1 or YP_002409126.1.
- ATP + H2O → AMP + H+ + Diphosphate in the cytosol. Nucleoside triphosphate pyrophosphorylase (atp) (EC 3.6.1.8), encoded by YP_002409126.1.
- GTP + H2O → Guanosine + Inorganic triphosphate in the cytosol. Nucleoside triphosphate tripolyhydrolase, encoded by YP_002406210.1.
- ADP + Reduced thioredoxin → DADP + H2O + Oxidized thioredoxin in the cytosol. Ribonucleoside-diphosphate reductase (ADP) (EC 1.17.4.1), encoded by (YP_002408334.1 and YP_002408335.1) or (YP_002408334.1 and YP_002408335.1 and YP_002408726.1) or (YP_002408334.1 and YP_002408335.1 and YP_002408935.1).
- ATP + DAMP ⇌ ADP + DADP in the cytosol. Deoxyadenylate kinase (EC 2.7.4.3), encoded by YP_002406243.1 or YP_002409456.1.
- ATP + DADP ⇌ ADP + DATP in the cytosol. Nucleoside-diphosphate kinase (ATP:dADP) (EC 2.7.4.6), encoded by YP_002406243.1 or YP_002408657.1.
- DATP + H+ + H2O → DITP + Ammonium in the cytosol. DATP amine hydrolysis (spontaneous), spontaneous (no gene).
- DITP + H2O → DIMP + H+ + Diphosphate in the cytosol. Nucleoside triphosphate pyrophosphorylase (ditp) (EC 3.6.1.66), encoded by YP_002409293.1.
- DIMP + H2O → Deoxyinosine + Phosphate in the cytosol. 5'-nucleotidase (dIMP), encoded by YP_002408394.1 or YP_002408864.1.
- DATP + H2O → DAMP + H+ + Diphosphate in the cytosol. Nucleoside triphosphate pyrophosphorylase (datp) (EC 3.6.1.19), encoded by YP_002407192.1 or YP_002409126.1.
- DAMP + H2O → Deoxyadenosine + Phosphate in the cytosol. 5'-nucleotidase (dAMP) (EC 3.1.3.89), encoded by YP_002408394.1 or YP_002408864.1.
- Deoxyadenosine + H+ + H2O → Deoxyinosine + Ammonium in the cytosol. Deoxyadenosine deaminase (EC 3.5.4.4), encoded by YP_002407439.1.
- ADP + Glutaredoxin (reduced) → DADP + Glutaredoxin (oxidized) + H2O in the cytosol. Ribonucleoside-diphosphate reductase (ADP) (glutaredoxin), encoded by (YP_002406853.1 and YP_002408799.1 and YP_002408800.1) or (YP_002407407.1 and YP_002408799.1 and YP_002408800.1) or (YP_002408062.1 and YP_002408799.1 and YP_002408800.1) or (YP_002408799.1 and YP_002408800.1 and YP_002410008.1).
- GDP + Reduced thioredoxin → DGDP + H2O + Oxidized thioredoxin in the cytosol. Ribonucleoside-diphosphate reductase (GDP) (EC 1.17.4.1), encoded by (YP_002408334.1 and YP_002408335.1) or (YP_002408334.1 and YP_002408335.1 and YP_002408726.1) or (YP_002408334.1 and YP_002408335.1 and YP_002408935.1).
- ATP + DGMP ⇌ ADP + DGDP in the cytosol. Deoxyguanylate kinase (dGMP:ATP) (EC 2.7.4.8), encoded by YP_002410046.1.
- ATP + DGDP ⇌ ADP + DGTP in the cytosol. Nucleoside-diphosphate kinase (ATP:dGDP) (EC 2.7.4.6), encoded by YP_002406243.1 or YP_002408657.1.
- DGTP + H2O → DGMP + H+ + Diphosphate in the cytosol. Nucleoside triphosphate pyrophosphorylase (dgtp) (EC 3.6.1.19), encoded by YP_002406151.1 or YP_002409126.1.
- DGMP + H2O → Deoxyguanosine + Phosphate in the cytosol. 5'-nucleotidase (dGMP) (EC 3.1.3.89), encoded by YP_002408394.1 or YP_002408864.1.
- DGTP + H2O → Deoxyguanosine + Inorganic triphosphate in the cytosol. Nucleoside triphosphate tripolyhydrolase (EC 3.1.5.1), encoded by YP_002406210.1.
- GDP + Glutaredoxin (reduced) → DGDP + Glutaredoxin (oxidized) + H2O in the cytosol. Ribonucleoside-diphosphate reductase (GDP) (glutaredoxin), encoded by (YP_002406853.1 and YP_002408799.1 and YP_002408800.1) or (YP_002407407.1 and YP_002408799.1 and YP_002408800.1) or (YP_002408062.1 and YP_002408799.1 and YP_002408800.1) or (YP_002408799.1 and YP_002408800.1 and YP_002410008.1).
- Reduced thioredoxin + UDP → DUDP + H2O + Oxidized thioredoxin in the cytosol. Ribonucleoside-diphosphate reductase (UDP) (EC 1.17.4.1), encoded by (YP_002408334.1 and YP_002408335.1) or (YP_002408334.1 and YP_002408335.1 and YP_002408726.1) or (YP_002408334.1 and YP_002408335.1 and YP_002408935.1).
- Glutaredoxin (reduced) + UDP → DUDP + Glutaredoxin (oxidized) + H2O in the cytosol. Ribonucleoside-diphosphate reductase (UDP) (glutaredoxin), encoded by (YP_002406853.1 and YP_002408799.1 and YP_002408800.1) or (YP_002407407.1 and YP_002408799.1 and YP_002408800.1) or (YP_002408062.1 and YP_002408799.1 and YP_002408800.1) or (YP_002408799.1 and YP_002408800.1 and YP_002410008.1).
- ATP + Reduced thioredoxin → DATP + H2O + Oxidized thioredoxin in the cytosol. Ribonucleoside triphosphate reductase  ATP (EC 1.17.4.2), encoded by YP_002410571.1.
- ATP + Flavodoxin (reduced) - obsolete → DATP + H2O + Flavodoxin (oxidized) - obsolete in the cytosol. Ribonucleoside-triphosphate reductase (ATP) (flavodoxin), encoded by (YP_002406668.1 and YP_002410571.1) or (YP_002409233.1 and YP_002410571.1) or (YP_002406668.1 and YP_002409002.1 and YP_002410570.1 and YP_002410571.1) or (YP_002409002.1 and YP_002409233.1 and YP_002410570.1 and YP_002410571.1).
- ATP + 2 Flavodoxin reduced + 2 H+ → DATP + 2 Flavodoxin semi oxidized + H2O in the cytosol. Ribonucleoside-triphosphate reductase (ATP) (flavodoxin), encoded by (YP_002406668.1 and YP_002410571.1) or (YP_002409233.1 and YP_002410571.1) or (YP_002406668.1 and YP_002409002.1 and YP_002410570.1 and YP_002410571.1) or (YP_002409002.1 and YP_002409233.1 and YP_002410570.1 and YP_002410571.1).
- GTP + Reduced thioredoxin → DGTP + H2O + Oxidized thioredoxin in the cytosol. Ribonucleoside triphosphate reductase  GTP (EC 1.17.4.2), encoded by YP_002410571.1.
- GTP + Flavodoxin (reduced) - obsolete → DGTP + H2O + Flavodoxin (oxidized) - obsolete in the cytosol. Ribonucleoside-triphosphate reductase (GTP) (flavodoxin), encoded by (YP_002406668.1 and YP_002410571.1) or (YP_002409233.1 and YP_002410571.1) or (YP_002406668.1 and YP_002409002.1 and YP_002410570.1 and YP_002410571.1) or (YP_002409002.1 and YP_002409233.1 and YP_002410570.1 and YP_002410571.1).
- 2 Flavodoxin reduced + GTP + 2 H+ → DGTP + 2 Flavodoxin semi oxidized + H2O in the cytosol. Ribonucleoside-triphosphate reductase (GTP) (flavodoxin), encoded by (YP_002406668.1 and YP_002410571.1) or (YP_002409233.1 and YP_002410571.1) or (YP_002406668.1 and YP_002409002.1 and YP_002410570.1 and YP_002410571.1) or (YP_002409002.1 and YP_002409233.1 and YP_002410570.1 and YP_002410571.1).

Subsystem: Nucleotide Salvage Pathway